Cardiolipin Biosynthesis CL(18:1(9Z)/14:0/18:2(9Z,12Z)/16:1(9Z)) (SMP0291357)

Organism: Mus musculus
Category: Metabolite Pathway / Metabolic

Summary
Cardiolipin (CL) is an important component of the inner mitochondrial membrane where it constitutes about 20% of the total lipid composition. It is essential for the optimal function of numerous enzymes that are involved in mitochondrial energy metabolism (Wikipedia). Cardiolipin biosynthesis occurs mainly in the mitochondria, but there also exists an alternative synthesis route for CDP-diacylglycerol that takes place in the endoplasmic reticulum. This second route may supplement this pathway. All membrane-localized enzymes are coloured dark green in the image. First, dihydroxyacetone phosphate (or glycerone phosphate) from glycolysis is used by the cytosolic enzyme glycerol-3-phosphate dehydrogenase [NAD(+)] to synthesize sn-glycerol 3-phosphate. Second, the mitochondrial outer membrane enzyme glycerol-3-phosphate acyltransferase esterifies an acyl-group to the sn-1 position of sn-glycerol 3-phosphate to form 1-acyl-sn-glycerol 3-phosphate (lysophosphatidic acid or LPA). Third, the enzyme 1-acyl-sn-glycerol-3-phosphate acyltransferase converts LPA into phosphatidic acid (PA or 1,2-diacyl-sn-glycerol 3-phosphate) by esterifying an acyl-group to the sn-2 position of the glycerol backbone. PA is then transferred to the inner mitochondrial membrane to continue cardiolipin synthesis. Fourth, magnesium-dependent phosphatidate cytidylyltransferase catalyzes the conversion of PA into CDP-diacylglycerol. Fifth, CDP-diacylglycerol--glycerol-3-phosphate 3-phosphatidyltransferase synthesizes phosphatidylglycerophosphate (PGP). Sixth, phosphatidylglycerophosphatase and protein-tyrosine phosphatase dephosphorylates PGP to form phosphatidylglycerol (PG). Last, cardiolipin synthase catalyzes the synthesis of cardiolipin by transferring a phosphatidyl group from a second CDP-diacylglycerol to PG. It requires a divalent metal cation cofactor.

Proteins
Glycerol-3-phosphate dehydrogenase [NAD(+)], cytoplasmic (Gpd1, P13707); Glycerol-3-phosphate dehydrogenase [NAD(+)], cytoplasmic (Gpd1, Q5DTS5); 1-Acyl-sn-glycerol-3-phosphate acyltransferase epsilon (Agpat5, Q9D1E8); 1-acyl-sn-glycerol-3-phosphate acyltransferase epsilon (Agpat5, Q8CGN6); Phosphatidate cytidylyltransferase 2 (Cds2, Q99L43); Phosphatidate cytidylyltransferase 2 (Cds2, Q6NSU1); CDP-diacylglycerol--glycerol-3-phosphate 3-phosphatidyltransferase, mitochondrial (Pgs1, Q8BHF7); CDP-diacylglycerol--glycerol-3-phosphate 3-phosphatidyltransferase, mitochondrial (Pgs1, Q8R4R7); Phosphatidylglycerophosphatase and protein-tyrosine phosphatase 1 (Ptpmt1, Q66GT5); Phosphatidylglycerophosphatase and protein-tyrosine phosphatase 1 (Ptpmt1, Q9D622); Glycerol-3-phosphate acyltransferase; Cardiolipin synthase

Genes in the diagram
Gpam, Crls1

Metabolites
CDP-DG(18:1(9Z)/14:0); CDP-DG(18:2(9Z,12Z)/16:1(9Z)); Coenzyme A; Cytidine monophosphate; Cytidine triphosphate; Dihydroxyacetone phosphate; Glycerol 3-phosphate; Hydrogen Ion; LysoPA(18:1(9Z)/0:0); NAD; NADH; Oleoyl-CoA; PA(18:1(9Z)/14:0); PG(16:0/16:0); PGP(18:1(9Z)/14:0); Phosphate; Pyrophosphate; Tetradecanoyl-CoA ; Water

Reactions among these elements
1. Dihydroxyacetone phosphate + NADH => Glycerol 3-phosphate + NAD; enzyme: Glycerol-3-phosphate dehydrogenase [NAD(+)], cytoplasmic (Gpd1)
2. Oleoyl-CoA + Glycerol 3-phosphate => Coenzyme A + LysoPA(18:1(9Z)/0:0); enzyme: Glycerol-3-phosphate acyltransferase (Gpam), glycerol-3-phosphate acyltransferase

References
PMID 3027100, PMID 3755721, PMID 3015943, PMID 1721057, PMID 16682971, PMID 16141072